AGORA2 Pseudomonas aeruginosa 9BR: Benzoate degradation
Organism: Pseudomonas aeruginosa 9BR
15 reactions and 23 genes.
Reactions are grouped by the subsystem they have in other AGORA2 strains.

- Muconolactone ⇌ 5-Oxo-4,5-dihydrofuran-2-acetate in the cytoplasm. 2-Oxo-2,5-dihydrofuran-5-acetate delta3-delat2-isomerase (EC 5.3.3.4), encoded by GW5_RS0114070.
- 5-Oxo-4,5-dihydrofuran-2-acetate + H2O → 3-Oxoadipate + H+ in the cytoplasm. 3-oxoadipate enol-lactone hydrolase (EC 3.1.1.24), encoded by GW5_RS0101180 or GW5_RS0102465.
- 2-Hydroxymuconate ⇌ 4-Oxalocrotonate in the cytoplasm. 4-oxalocrotonate tautomerase (EC 5.3.2.6), encoded by WP_003159697.1.
- Protocatechuate + O2 → 3-Carboxy-cis,cis-muconate + 2 H+ in the cytoplasm. protocatechuate 3,4-dioxygenase (EC 1.13.11.3), encoded by GW5_RS0100820 or GW5_RS0100815.
- 2-Carboxy-2,5-dihydro-5-oxofuran-2-acetate ⇌ 3-Carboxy-cis,cis-muconate + H+ in the cytoplasm. 2-Carboxy-2,5-dihydro-5-oxofuran-2-acetate lyase (decyclizing) (EC 5.5.1.2), encoded by WP_019725705.1 or GW5_RS0101175 or GW5_RS0120245.
- benzoate + H+ + NADH + O2 → cis-1,2-dihydroxycyclohexa-3,5-diene-1-carboxylate + NAD+ in the cytoplasm. benzoate 1,2-dioxygenase (EC 1.14.12.10), encoded by GW5_RS0114095 or GW5_RS0114115 or GW5_RS0114090 or GW5_RS0114120.
- cis-1,2-dihydroxycyclohexa-3,5-diene-1-carboxylate + NAD+ → Catechol + CO2 + H+ + NADH in the cytoplasm. 1,2-dihydrodihydroxybenzoate dehydrogenase (EC 1.3.1.25), encoded by GW5_RS0114105.
- Catechol + O2 → cis,cis-Muconate + H+ in the cytoplasm. catechol 1,2-dioxygenase (EC 1.13.11.1), encoded by WP_003113307.1 or GW5_RS0114065 or GW5_RS0114065 or WP_003113307.1.
- cis,cis-Muconate + H+ ⇌ mucolactone in the cytoplasm. muconate cycloisomerase (EC 5.5.1.1), encoded by WP_003120080.1 or GW5_RS0114075.
- benzoate + H+ + NADPH + O2 → cis-1,2-dihydroxycyclohexa-3,5-diene-1-carboxylate + NADP+ in the cytoplasm. Benzoate 1,2-dioxygenase, NADP (EC 1.14.12.10), encoded by GW5_RS0114115 or GW5_RS0114095 or GW5_RS0114090 or GW5_RS0114120.
- 4-Carboxy-2-hydroxymuconate semialdehyde + H2O ⇌ 4-Carboxy-2-oxo-4-pentenoate + Formate + H+ in the cytoplasm. 4-Carboxy-2-hydroxymuconate semialdehyde Hydrolase, encoded by GW5_RS0117140.
- 2-Carboxy-2,5-dihydro-5-oxofuran-2-acetate + H+ → 5-Oxo-4,5-dihydrofuran-2-acetate + CO2 in the cytoplasm. 4-carboxymuconolactone decarboxylase (EC 4.1.1.44), encoded by WP_003084072.1 or GW5_RS0125720 or GW5_RS0101185 or WP_003085205.1.
- 3-Chlorocatechol + O2 ⇌ 2-Chloro-cis,cis-muconate + 2 H+ in the cytoplasm. catechol:oxygen 1,2-oxidoreductase, encoded by WP_003113307.1 or GW5_RS0114065.
- O2 + 3,4,6-Trichlorocatechol ⇌ 2 H+ + 2,3,5-Trichloro-cis,cis-muconate in the cytoplasm. catechol:oxygen 1,2-oxidoreductase, encoded by GW5_RS0114065 or WP_003113307.1.
- 4-Chlorocatechol + O2 ⇌ 3-Chloro-cis,cis-muconate + 2 H+ in the cytoplasm. catechol 1,2-dioxygenase, encoded by WP_003113307.1 or GW5_RS0114065.

Genes: GW5_RS0114070, WP_003159697.1, GW5_RS0100820, GW5_RS0100815, GW5_RS0114095, GW5_RS0114115, GW5_RS0114090, GW5_RS0114120, GW5_RS0114105, WP_003113307.1, GW5_RS0114065, GW5_RS0117140, WP_003084072.1, GW5_RS0125720, GW5_RS0101185, WP_003085205.1, WP_003120080.1, GW5_RS0114075, GW5_RS0101180, GW5_RS0102465, WP_019725705.1, GW5_RS0101175, GW5_RS0120245